glutathione-peroxide redox reactions in an organism or community that the file does not name
Subsystem of bin_007 (David-Lee86/min-com-choc), a genome-scale metabolic model of an organism or community that the file does not name. It holds 3 reactions and 1 gene.

1. PHGPX
   2 glutathione + a hydroperoxy-fatty-acyl-[lipid] => glutathione disulfide + a hydroxy-fatty-acyl-[lipid] + H2O  (cytosol)

2. glutathione:NADP+ oxidoreductase
   glutathione disulfide + NADPH + H+ => 2 glutathione + NADP+  (cytosol)

3. Glutathione:hydrogen-peroxide oxidoreductase
   2 glutathione + hydrogen peroxide => glutathione disulfide + 2 H2O  (cytosol)
   Genes: bin_007_contig28_59129_59614_+